One subsystem of Path2Models BMID000000141530, a genome-scale metabolic model of Arthrobacter chlorophenolicus (strain A6 / ATCC 700700 / DSM 12829 / JCM 12360): 1 reaction and 4 genes.
The model assigns no subsystems; reactions are grouped by the KEGG pathway of their KEGG reaction, so a group may be only a fragment of its pathway. Arrows are two-way because the pipeline did not curate directions.

reaction | equation | compartment | EC | gene rule | PMID
(1S,2R)-1-C-(indol-3-yl)glycerol 3-phosphate D-glyceraldehyde-3-phosphate-lyase | indole + D-glyceraldehyde 3-phosphate <=> (1S,2R)-1-C-(indol-3-yl)glycerol 3-phosphate(2-) | intracellular | 4.1.2.8, 4.2.1.20 | Achl_1684 or MetaCyc_GH1A_1719_MONOMER or MetaCyc_GH1A_143_MONOMER or MetaCyc_GH1A_1720_MONOMER | -

Subsystem: Benzoxazinoid biosynthesis